Galactose metabolism in an organism or community that the file does not name
Subsystem of bin93.mdl (vicru93/Community-scale-metabolic-modelling-in-AD), a genome-scale metabolic model of an organism or community that the file does not name. It holds 18 reactions and 48 genes.
The model file names no subsystems; reactions are grouped by the subsystem or pathway that their identifiers have in BiGG, VMH, KEGG or MetaCyc, so a group may be only a fragment of its pathway.

1. UTP:D-Tagatose 6-phosphate 1-phosphotransferase (rxn02316_c0), EC 2.7.1.11
   UTP + D-Tagatose 6-phosphate → UDP + H+ + D-Tagatose 1,6-biphosphate  (cytosol)
   Genes: bin93.fa_assembly.RAST.CDS.768_mRNA and bin93.fa_assembly.RAST.CDS.768
   KEGG R03238; MetaNetX MNXR108040

2. ATP:D-tagatose-6-phosphate 1-phosphotransferase (rxn02314_c0), EC 2.7.1.56, 2.7.1.11, 2.7.1.144
   ATP + D-Tagatose 6-phosphate ⇌ ADP + H+ + D-Tagatose 1,6-biphosphate  (cytosol)
   Genes: bin93.fa_assembly.RAST.CDS.768_mRNA and bin93.fa_assembly.RAST.CDS.768
   Rhea 12421, 12423; KEGG R03236; MetaNetX MNXR102509

3. ITP:D-Tagatose 6-phosphate 1-phosphotransferase (rxn02317_c0), EC 2.7.1.11
   ITP + D-Tagatose 6-phosphate ⇌ H+ + IDP + D-Tagatose 1,6-biphosphate  (cytosol)
   Genes: bin93.fa_assembly.RAST.CDS.768_mRNA and bin93.fa_assembly.RAST.CDS.768
   KEGG R03239; MetaNetX MNXR108041

4. 3-O-alpha-D-Galactosyl-1D-myo-inositol galactohydrolase (rxn00890_c0), EC 3.2.1.22
   H2O + Galactinol ⇌ Galactose + L-Inositol  (cytosol)
   Genes: bin93.fa_assembly.RAST.CDS.444 and bin93.fa_assembly.RAST.CDS.444_mRNA
   KEGG R06093, R01194; MetaNetX MNXR99984

5. galactitol:NADP+ 1-oxidoreductase (rxn11552_c0), EC 1.1.1.21
   NADPH + H+ + Galactose ⇌ NADP + Dulcose  (cytosol)
   Genes: bin93.fa_assembly.RAST.CDS.1441_mRNA and bin93.fa_assembly.RAST.CDS.1441
   Rhea 37970, 37966; KEGG R01095; MetaNetX MNXR100003

6. Epimelibiose galactohydrolase (rxn00977_c0), EC 3.2.1.22
   H2O + Epimelibiose ⇌ Galactose + D-Mannose  (cytosol)
   Genes: bin93.fa_assembly.RAST.CDS.444 and bin93.fa_assembly.RAST.CDS.444_mRNA
   KEGG R06142, R01329; MetaNetX MNXR97918

7. melibiose galactohydrolase (rxn00817_c0), EC 3.2.1.22
   H2O + Melibiose ⇌ D-Glucose + Galactose  (cytosol)
   Genes: bin93.fa_assembly.RAST.CDS.444 and bin93.fa_assembly.RAST.CDS.444_mRNA
   Rhea 28666; KEGG R01101, R06091; MetaNetX MNXR140007, MNXR97317

8. Galactosylglycerol galactohydrolase (rxn00819_c0), EC 3.2.1.22
   H2O + Galactosylglycerol ⇌ Glycerol + Galactose  (cytosol)
   Genes: bin93.fa_assembly.RAST.CDS.444 and bin93.fa_assembly.RAST.CDS.444_mRNA
   KEGG R01104; MetaNetX MNXR100115, MNXR138478

9. ATP:D-galactose 1-phosphotransferase (rxn00808_c0), EC 2.7.1.6
   ATP + Galactose → ADP + H+ + D-Galactose 1-phosphate  (cytosol)
   Genes: bin93.fa_assembly.RAST.CDS.281_mRNA and bin93.fa_assembly.RAST.CDS.281
   KEGG R01092; MetaNetX MNXR99985

10. ATP:D-galactose 1-phosphotransferase (rxn15121_c0), EC 2.7.1.6
   ATP + alpha-D-Galactose ⇌ ADP + H+ + D-Galactose 1-phosphate  (cytosol)
   Genes: bin93.fa_assembly.RAST.CDS.281_mRNA and bin93.fa_assembly.RAST.CDS.281
   Rhea 13556; KEGG R01092

11. Melibiitol galactohydrolase (rxn02093_c0), EC 3.2.1.22
   H2O + Melibiitol ⇌ Galactose + Sorbitol  (cytosol)
   Genes: bin93.fa_assembly.RAST.CDS.444 and bin93.fa_assembly.RAST.CDS.444_mRNA
   KEGG R02926; MetaNetX MNXR101463

12. D-galactose 1-epimerase (rxn40368_c0)
   Galactose ⇌ alpha-D-Galactose  (cytosol)
   Genes: bin93.fa_assembly.RAST.CDS.2187 and bin93.fa_assembly.RAST.CDS.715_mRNA and bin93.fa_assembly.RAST.CDS.715 and bin93.fa_assembly.RAST.CDS.2187_mRNA
   KEGG R10619; MetaNetX MNXR113944

13. Lactose galactohydrolase (rxn15230_c0), EC 3.2.1.23, 3.2.1.108
   H2O + LACT ⇌ Galactose + ALPHA-D-GLUCOSE  (cytosol)
   Genes: bin93.fa_assembly.RAST.CDS.110 and bin93.fa_assembly.RAST.CDS.1499 and bin93.fa_assembly.RAST.CDS.1603_mRNA and bin93.fa_assembly.RAST.CDS.1395_mRNA and bin93.fa_assembly.RAST.CDS.1682 and bin93.fa_assembly.RAST.CDS.287 and bin93.fa_assembly.RAST.CDS.141_mRNA and bin93.fa_assembly.RAST.CDS.2012 and bin93.fa_assembly.RAST.CDS.636_mRNA and bin93.fa_assembly.RAST.CDS.1696 and bin93.fa_assembly.RAST.CDS.636 and bin93.fa_assembly.RAST.CDS.2205 and bin93.fa_assembly.RAST.CDS.593_mRNA and bin93.fa_assembly.RAST.CDS.1603 and bin93.fa_assembly.RAST.CDS.110_mRNA and bin93.fa_assembly.RAST.CDS.2012_mRNA and bin93.fa_assembly.RAST.CDS.1395 and bin93.fa_assembly.RAST.CDS.1696_mRNA and bin93.fa_assembly.RAST.CDS.141 and bin93.fa_assembly.RAST.CDS.2205_mRNA and bin93.fa_assembly.RAST.CDS.123_mRNA and bin93.fa_assembly.RAST.CDS.553_mRNA and bin93.fa_assembly.RAST.CDS.1499_mRNA and bin93.fa_assembly.RAST.CDS.68 and bin93.fa_assembly.RAST.CDS.357 and bin93.fa_assembly.RAST.CDS.357_mRNA and bin93.fa_assembly.RAST.CDS.593 and bin93.fa_assembly.RAST.CDS.1682_mRNA and bin93.fa_assembly.RAST.CDS.287_mRNA and bin93.fa_assembly.RAST.CDS.1192_mRNA and bin93.fa_assembly.RAST.CDS.553 and bin93.fa_assembly.RAST.CDS.1192 and bin93.fa_assembly.RAST.CDS.68_mRNA and bin93.fa_assembly.RAST.CDS.123
   KEGG R06098, R01678; MetaNetX MNXR101023

14. CTP:D-Tagatose 6-phosphate 1-phosphotransferase (rxn02315_c0), EC 2.7.1.11
   CTP + D-Tagatose 6-phosphate → H+ + CDP + D-Tagatose 1,6-biphosphate  (cytosol)
   Genes: bin93.fa_assembly.RAST.CDS.768_mRNA and bin93.fa_assembly.RAST.CDS.768
   KEGG R03237; MetaNetX MNXR108039

15. UDPglucose 4-epimerase (rxn00214_c0), EC 5.1.3.2
   UDP-glucose ⇌ UDP-galactose  (cytosol)
   Genes: bin93.fa_assembly.RAST.CDS.1990 and bin93.fa_assembly.RAST.CDS.1990_mRNA
   Rhea 22171; KEGG R00291; MetaNetX MNXR105057, MNXR138907

16. a-galactosidase (stachyose) (rxn02596_c0), EC 3.2.1.22
   H2O + Stachyose → Galactose + Melitose  (cytosol)
   Genes: bin93.fa_assembly.RAST.CDS.444 and bin93.fa_assembly.RAST.CDS.444_mRNA
   KEGG R03634, R06152; MetaNetX MNXR100010

17. Raffinose galactohydrolase (rxn00818_c0), EC 3.2.1.22
   H2O + Melitose → Sucrose + Galactose  (cytosol)
   Genes: bin93.fa_assembly.RAST.CDS.444 and bin93.fa_assembly.RAST.CDS.444_mRNA
   KEGG R01103, R06070; MetaNetX MNXR103419

18. rxn03838 (rxn03838_c0), EC 3.2.1.22
   H2O + Manninotriose → Galactose + Melibiose  (cytosol)
   Genes: bin93.fa_assembly.RAST.CDS.444 and bin93.fa_assembly.RAST.CDS.444_mRNA
   KEGG R06096, R05549; MetaNetX MNXR101747

Genes: bin93.fa_assembly.RAST.CDS.768_mRNA, bin93.fa_assembly.RAST.CDS.768, bin93.fa_assembly.RAST.CDS.444, bin93.fa_assembly.RAST.CDS.444_mRNA, bin93.fa_assembly.RAST.CDS.1441_mRNA, bin93.fa_assembly.RAST.CDS.1441, bin93.fa_assembly.RAST.CDS.1990, bin93.fa_assembly.RAST.CDS.1990_mRNA, bin93.fa_assembly.RAST.CDS.281_mRNA, bin93.fa_assembly.RAST.CDS.281, bin93.fa_assembly.RAST.CDS.2187, bin93.fa_assembly.RAST.CDS.715_mRNA, bin93.fa_assembly.RAST.CDS.715, bin93.fa_assembly.RAST.CDS.2187_mRNA, bin93.fa_assembly.RAST.CDS.110, bin93.fa_assembly.RAST.CDS.1499, bin93.fa_assembly.RAST.CDS.1603_mRNA, bin93.fa_assembly.RAST.CDS.1395_mRNA, bin93.fa_assembly.RAST.CDS.1682, bin93.fa_assembly.RAST.CDS.287, bin93.fa_assembly.RAST.CDS.141_mRNA, bin93.fa_assembly.RAST.CDS.2012, bin93.fa_assembly.RAST.CDS.636_mRNA, bin93.fa_assembly.RAST.CDS.1696, bin93.fa_assembly.RAST.CDS.636, bin93.fa_assembly.RAST.CDS.2205, bin93.fa_assembly.RAST.CDS.593_mRNA, bin93.fa_assembly.RAST.CDS.1603, bin93.fa_assembly.RAST.CDS.110_mRNA, bin93.fa_assembly.RAST.CDS.2012_mRNA, bin93.fa_assembly.RAST.CDS.1395, bin93.fa_assembly.RAST.CDS.1696_mRNA, bin93.fa_assembly.RAST.CDS.141, bin93.fa_assembly.RAST.CDS.2205_mRNA, bin93.fa_assembly.RAST.CDS.123_mRNA, bin93.fa_assembly.RAST.CDS.553_mRNA, bin93.fa_assembly.RAST.CDS.1499_mRNA, bin93.fa_assembly.RAST.CDS.68, bin93.fa_assembly.RAST.CDS.357, bin93.fa_assembly.RAST.CDS.357_mRNA, bin93.fa_assembly.RAST.CDS.593, bin93.fa_assembly.RAST.CDS.1682_mRNA, bin93.fa_assembly.RAST.CDS.287_mRNA, bin93.fa_assembly.RAST.CDS.1192_mRNA, bin93.fa_assembly.RAST.CDS.553, bin93.fa_assembly.RAST.CDS.1192, bin93.fa_assembly.RAST.CDS.68_mRNA, bin93.fa_assembly.RAST.CDS.123